AGORA2 Streptococcus pneumoniae GA02270: Fatty acid synthesis
Organism: Streptococcus pneumoniae GA02270
77 reactions and 4 genes.

reaction | equation | compartment | EC | gene rule | PMID
3OAS100: 3-oxoacyl-[acyl-carrier-protein] synthase (n-C10:0) | proton + Malonyl-[acyl-carrier protein] + Octanoyl-ACP (n-C8:0ACP) -> 3-Oxodecanoyl-[acyl-carrier protein] + acyl carrier protein + Carbon dioxide | cytosol | 2.3.1.41 | CN58_RS05795 and (CN58_RS14955 or CN58_RS05820) | -
3OAR100: 3-oxoacyl-[acyl-carrier-protein] reductase (n-C10:0) | 3-Oxodecanoyl-[acyl-carrier protein] + proton + Nicotinamide adenine dinucleotide phosphate - reduced <-> (R)-3-Hydroxydecanoyl-[acyl-carrier protein] + Nicotinamide adenine dinucleotide phosphate | cytosol | 1.1.1.100 | CN58_RS05815 | -
3OAS10M11: 10-methyl-undecanoyl-ACPmalonyl-[acyl-carrier-protein] C-acyltransferase (decarboxylating) | 10-methyl-undecanoyl-ACP + proton + Malonyl-[acyl-carrier protein] -> 12-methyl-3-oxo-tridecanoyl-ACP + acyl carrier protein + Carbon dioxide | cytosol | 2.3.1.41 | (CN58_RS05820 or CN58_RS14955) and CN58_RS05795 | -
3OAR12M13: 12-methyl-3-oxo-tridecanoyl-ACPNADP+ oxidoreductase | 12-methyl-3-oxo-tridecanoyl-ACP + proton + Nicotinamide adenine dinucleotide phosphate - reduced <-> 12-methyl-3-hydroxy-tridecanoyl-ACP + Nicotinamide adenine dinucleotide phosphate | cytosol | 1.1.1.100 | CN58_RS05815 | -
3OAS120: 3-oxoacyl-[acyl-carrier-protein] synthase (n-C12:0) | Decanoyl-ACP (n-C10:0ACP) + proton + Malonyl-[acyl-carrier protein] -> 3-Oxododecanoyl-[acyl-carrier protein] + acyl carrier protein + Carbon dioxide | cytosol | 2.3.1.41 | (CN58_RS14955 or CN58_RS05820) and CN58_RS05795 | -
3OAR120: 3-oxoacyl-[acyl-carrier-protein] reductase (n-C12:0) | 3-Oxododecanoyl-[acyl-carrier protein] + proton + Nicotinamide adenine dinucleotide phosphate - reduced <-> (R)-3-Hydroxydodecanoyl-[acyl-carrier protein] + Nicotinamide adenine dinucleotide phosphate | cytosol | 1.1.1.100 | CN58_RS05815 | -
3OAS12M13: 12-methyl-tridecanoyl-ACPmalonyl-[acyl-carrier-protein] C-acyltransferase (decarboxylating) | 12-methyl-tridecanoyl-ACP + proton + Malonyl-[acyl-carrier protein] -> 14-methyl-3-oxo-pentadecanoyl-ACP + acyl carrier protein + Carbon dioxide | cytosol | 2.3.1.41 | (CN58_RS05820 or CN58_RS14955) and CN58_RS05795 | -
3OAR14M15: 14-methyl-3-oxo-pentadecanoyl-ACPNADP+ oxidoreductase | 14-methyl-3-oxo-pentadecanoyl-ACP + proton + Nicotinamide adenine dinucleotide phosphate - reduced <-> 14-methyl-3-hydroxy-pentadecanoyl-ACP + Nicotinamide adenine dinucleotide phosphate | cytosol | 1.1.1.100 | CN58_RS05815 | -
3OAS140: 3-oxoacyl-[acyl-carrier-protein] synthase (n-C14:0) | Dodecanoyl-ACP (n-C12:0ACP) + proton + Malonyl-[acyl-carrier protein] -> 3-Oxotetradecanoyl-[acyl-carrier protein] + acyl carrier protein + Carbon dioxide | cytosol | 2.3.1.41 | CN58_RS05795 and (CN58_RS05820 or CN58_RS14955) | -
3OAR140: 3-oxoacyl-[acyl-carrier-protein] reductase (n-C14:0) | 3-Oxotetradecanoyl-[acyl-carrier protein] + proton + Nicotinamide adenine dinucleotide phosphate - reduced <-> (R)-3-Hydroxytetradecanoyl-[acyl-carrier protein] + Nicotinamide adenine dinucleotide phosphate | cytosol | 1.1.1.100 | CN58_RS05815 | -
3OAS160: 3-oxoacyl-[acyl-carrier-protein] synthase (n-C16:0) | proton + Malonyl-[acyl-carrier protein] + Myristoyl-ACP (n-C14:0ACP) -> 3-Oxohexadecanoyl-[acyl-carrier protein] + acyl carrier protein + Carbon dioxide | cytosol | 2.3.1.41 | (CN58_RS05820 or CN58_RS14955) and CN58_RS05795 | -
3OAR160: 3-oxoacyl-[acyl-carrier-protein] reductase (n-C16:0) | 3-Oxohexadecanoyl-[acyl-carrier protein] + proton + Nicotinamide adenine dinucleotide phosphate - reduced <-> R-3-hydroxypalmitoyl-[acyl-carrier protein] + Nicotinamide adenine dinucleotide phosphate | cytosol | 1.1.1.100 | CN58_RS05815 | -
3OAS180: 3-oxoacyl-[acyl-carrier-protein] synthase (n-C18:0) | proton + Malonyl-[acyl-carrier protein] + Palmitoyl-ACP (n-C16:0ACP) -> 3-Oxooctadecanoyl-[acyl-carrier protein] + acyl carrier protein + Carbon dioxide | cytosol | 2.3.1.41 | (CN58_RS05820 or CN58_RS14955) and CN58_RS05795 | -
3OAR180: 3-oxoacyl-[acyl-carrier-protein] reductase (n-C18:0) | 3-Oxooctadecanoyl-[acyl-carrier protein] + proton + Nicotinamide adenine dinucleotide phosphate - reduced <-> (R)-3-Hydroxyoctadecanoyl-[acyl-carrier protein] + Nicotinamide adenine dinucleotide phosphate | cytosol | 1.1.1.100 | CN58_RS05815 | -
3OAS2M3: 2-methylpropionyl-ACPmalonyl-[acyl-carrier-protein] C-acyltransferase (decarboxylating) | 2-methylpropionyl-ACP,isobutyryl-ACP + proton + Malonyl-[acyl-carrier protein] -> 4-methyl-3-oxo-pentanoyl-ACP + acyl carrier protein + Carbon dioxide | cytosol | 2.3.1.41 | (CN58_RS05820 or CN58_RS14955) and CN58_RS05795 | -
3OAR4M5: 4-methyl-3-oxo-pentanoyl-ACPNADP+ oxidoreductase | 4-methyl-3-oxo-pentanoyl-ACP + proton + Nicotinamide adenine dinucleotide phosphate - reduced <-> 4-methyl-3-hydroxy-pentanoyl-ACP + Nicotinamide adenine dinucleotide phosphate | cytosol | 1.1.1.100 | CN58_RS05815 | -
3OAS3M4: 3-methylbutanoyl-ACPmalonyl-[acyl-carrier-protein] C-acyltransferase (decarboxylating) | 3-methylbutanoyl-ACP,isovaleryl-ACP + proton + Malonyl-[acyl-carrier protein] -> 5-methyl-3-oxo-hexanoyl-ACP + acyl carrier protein + Carbon dioxide | cytosol | 2.3.1.41 | (CN58_RS05820 or CN58_RS14955) and CN58_RS05795 | -
3OAR5M6: 5-methyl-3-oxo-hexanoyl-ACPNADP+ oxidoreductase | 5-methyl-3-oxo-hexanoyl-ACP + proton + Nicotinamide adenine dinucleotide phosphate - reduced <-> 5-methyl-3-hydroxy-hexanoyl-ACP + Nicotinamide adenine dinucleotide phosphate | cytosol | 1.1.1.100 | CN58_RS05815 | -
3HAD5M6: 5-methyl-3-hydroxy-hexanoyl-ACP hydro-lyase | 5-methyl-3-hydroxy-hexanoyl-ACP -> 5-methyl-trans-hex-2-enoyl-ACP + Water | cytosol | 4.2.1.59 | - | -
EAR5M6: 5mthex2eACP[c][e]:nad[c]P+ oxidoreductase (A-specific) | 5-methyl-trans-hex-2-enoyl-ACP + proton + Nicotinamide adenine dinucleotide phosphate - reduced -> 5-methyl-hexanoyl-ACP + Nicotinamide adenine dinucleotide phosphate | cytosol | 1.3.1.10 | - | -
3OAS5M6: 5-methyl-hexanoyl-ACPmalonyl-[acyl-carrier-protein] C-acyltransferase (decarboxylating) | 5-methyl-hexanoyl-ACP + proton + Malonyl-[acyl-carrier protein] -> 7-methyl-3-oxo-octanoyl-ACP + acyl carrier protein + Carbon dioxide | cytosol | 2.3.1.41 | (CN58_RS05820 or CN58_RS14955) and CN58_RS05795 | -
3OAR7M8: 7-methyl-3-oxo-octanoyl-ACPNADP+ oxidoreductase | 7-methyl-3-oxo-octanoyl-ACP + proton + Nicotinamide adenine dinucleotide phosphate - reduced <-> 7-methyl-3-hydroxy-octanoyl-ACP + Nicotinamide adenine dinucleotide phosphate | cytosol | 1.1.1.100 | CN58_RS05815 | -
3HAD7M8: 7-methyl-3-hydroxy-octanoyl-ACP hydro-lyase | 7-methyl-3-hydroxy-octanoyl-ACP -> 7-methyl-trans-oct-2-enoyl-ACP + Water | cytosol | 4.2.1.59 | - | -
EAR7M8: 7mtoct2eACP[c][e]:nad[c]P+ oxidoreductase (A-specific) | 7-methyl-trans-oct-2-enoyl-ACP + proton + Nicotinamide adenine dinucleotide phosphate - reduced -> 7-methyl-octanoyl-ACP + Nicotinamide adenine dinucleotide phosphate | cytosol | 1.3.1.10 | - | -
3OAS7M8: 7-methyl-octanoyl-ACPmalonyl-[acyl-carrier-protein] C-acyltransferase (decarboxylating) | 7-methyl-octanoyl-ACP + proton + Malonyl-[acyl-carrier protein] -> 9-methyl-3-oxo-decanoyl-ACP + acyl carrier protein + Carbon dioxide | cytosol | 2.3.1.41 | CN58_RS05795 and (CN58_RS14955 or CN58_RS05820) | -
3OAR9M10: 9-methyl-3-oxo-decanoyl-ACPNADP+ oxidoreductase | 9-methyl-3-oxo-decanoyl-ACP + proton + Nicotinamide adenine dinucleotide phosphate - reduced <-> 9-methyl-3-hydroxy-decanoyl-ACP + Nicotinamide adenine dinucleotide phosphate | cytosol | 1.1.1.100 | CN58_RS05815 | -
3HAD9M10: 9-methyl-3-hydroxy-decanoyl-ACP hydro-lyase | 9-methyl-3-hydroxy-decanoyl-ACP -> 9-methyl-trans-dec-2-enoyl-ACP + Water | cytosol | 4.2.1.59 | - | -
EAR9M10x: 9-methyl-trans-dec-2-enoyl-ACPNAD+ oxidoreductase (A-specific) | 9-methyl-trans-dec-2-enoyl-ACP + proton + Nicotinamide adenine dinucleotide - reduced -> 9-methyl-decanoyl-ACP + Nicotinamide adenine dinucleotide | cytosol | 1.3.1.9 | - | -
3OAS9M10: 9-methyl-decanoyl-ACPmalonyl-[acyl-carrier-protein] C-acyltransferase (decarboxylating) | 9-methyl-decanoyl-ACP + proton + Malonyl-[acyl-carrier protein] -> 11-methyl-3-oxo-dodecanoyl-ACP + acyl carrier protein + Carbon dioxide | cytosol | 2.3.1.41 | (CN58_RS05820 or CN58_RS14955) and CN58_RS05795 | -
3OAR11M12: 11-methyl-3-oxo-dodecanoyl-ACPNADP+ oxidoreductase | 11-methyl-3-oxo-dodecanoyl-ACP + proton + Nicotinamide adenine dinucleotide phosphate - reduced <-> 11-methyl-3-hydroxy-dodecanoyl-ACP + Nicotinamide adenine dinucleotide phosphate | cytosol | 1.1.1.100 | CN58_RS05815 | -
3HAD11M12: 11-methyl-3-hydroxy-dodecanoyl-ACP hydro-lyase | 11-methyl-3-hydroxy-dodecanoyl-ACP -> 11-methyl-trans-dodec-2-enoyl-ACP + Water | cytosol | 4.2.1.59 | - | -
EAR11M12x: 11-methyl-trans-dodec-2-enoyl-ACPNAD+ oxidoreductase (A-specific) | 11-methyl-trans-dodec-2-enoyl-ACP + proton + Nicotinamide adenine dinucleotide - reduced -> 11-methyl-dodecanoyl-ACP + Nicotinamide adenine dinucleotide | cytosol | 1.3.1.9 | - | -
3OAS11M12: 11-methyl-dodecanoyl-ACPmalonyl-[acyl-carrier-protein] C-acyltransferase (decarboxylating) | 11-methyl-dodecanoyl-ACP + proton + Malonyl-[acyl-carrier protein] -> 13-methyl-3-oxo-tetra-decanoyl-ACP + acyl carrier protein + Carbon dioxide | cytosol | 2.3.1.41 | CN58_RS05795 and (CN58_RS14955 or CN58_RS05820) | -
3OAR13M14: 13-methyl-3-oxo-tetra-decanoyl-ACPNADP+ oxidoreductase | 13-methyl-3-oxo-tetra-decanoyl-ACP + proton + Nicotinamide adenine dinucleotide phosphate - reduced <-> 13-methyl-3-hydroxy-tetra-decanoyl-ACP + Nicotinamide adenine dinucleotide phosphate | cytosol | 1.1.1.100 | CN58_RS05815 | -
3HAD13M14: 13-methyl-3-hydroxy-tetra-decanoyl-ACP hydro-lyase | 13-methyl-3-hydroxy-tetra-decanoyl-ACP -> 13-methyl-trans-tetra-dec-2-enoyl-ACP + Water | cytosol | 4.2.1.59 | - | -
EAR13M14x: 13-methyl-trans-tetra-dec-2-enoyl-ACPNAD+ oxidoreductase (A-specific) | 13-methyl-trans-tetra-dec-2-enoyl-ACP + proton + Nicotinamide adenine dinucleotide - reduced -> 13-methyl-tetra-decanoyl-ACP + Nicotinamide adenine dinucleotide | cytosol | 1.3.1.9 | - | -
3OAS13M14: 13-methyl-tetra-decanoyl-ACPmalonyl-[acyl-carrier-protein] C-acyltransferase (decarboxylating) | 13-methyl-tetra-decanoyl-ACP + proton + Malonyl-[acyl-carrier protein] -> 15-methyl-3-oxo-hexa-decanoyl-ACP + acyl carrier protein + Carbon dioxide | cytosol | 2.3.1.41 | (CN58_RS14955 or CN58_RS05820) and CN58_RS05795 | -
3OAR15M16: 15-methyl-3-oxo-hexa-decanoyl-ACPNADP+ oxidoreductase | 15-methyl-3-oxo-hexa-decanoyl-ACP + proton + Nicotinamide adenine dinucleotide phosphate - reduced <-> 15-methyl-3-hydroxy-hexa-decanoyl-ACP + Nicotinamide adenine dinucleotide phosphate | cytosol | 1.1.1.100 | CN58_RS05815 | -
3HAD15M16: 15-methyl-3-hydroxy-hexa-decanoyl-ACP hydro-lyase | 15-methyl-3-hydroxy-hexa-decanoyl-ACP -> 15-methyl-trans-hexa-dec-2-enoyl-ACP + Water | cytosol | 4.2.1.59 | - | -
EAR15M16: 15mtpalm2eACP[c][e]:nad[c]P+ oxidoreductase (A-specific) | 15-methyl-trans-hexa-dec-2-enoyl-ACP + proton + Nicotinamide adenine dinucleotide phosphate - reduced -> 15-methyl-hexa-decanoyl-ACP + Nicotinamide adenine dinucleotide phosphate | cytosol | 1.3.1.10 | - | -
3OAS4M3O6: 4-methyl-3-oxo-hexanoyl-ACPmalonyl-[acyl-carrier-protein] C-acyltransferase (decarboxylating) | 2-methylbutanoyl-ACP,2-methylbutyryl-ACP + proton + Malonyl-[acyl-carrier protein] -> 4-methyl-3-oxo-hexanoyl-ACP + acyl carrier protein + Carbon dioxide | cytosol | 2.3.1.41 | (CN58_RS05820 or CN58_RS14955) and CN58_RS05795 | -
3OAR4M6: 4-methyl-3-oxo-hexanoyl-ACPNADP+ oxidoreductase | 4-methyl-3-oxo-hexanoyl-ACP + proton + Nicotinamide adenine dinucleotide phosphate - reduced <-> 4-methyl-3-hydroxy-hexanoyl-ACP + Nicotinamide adenine dinucleotide phosphate | cytosol | 1.1.1.100 | CN58_RS05815 | -
3HAD4M6: 4-methyl-3-hydroxy-hexanoyl-ACP hydro-lyase | 4-methyl-3-hydroxy-hexanoyl-ACP -> 4-methyl-trans-hex-2-enoyl-ACP + Water | cytosol | 4.2.1.59 | - | -
EAR4M6: 4mthex2eACP[c][e]:nad[c]P+ oxidoreductase (A-specific) | 4-methyl-trans-hex-2-enoyl-ACP + proton + Nicotinamide adenine dinucleotide phosphate - reduced -> 4-methyl-hexanoyl-ACP + Nicotinamide adenine dinucleotide phosphate | cytosol | 1.3.1.10 | - | -
3OAS4M6: 4-methyl-hexanoyl-ACPmalonyl-[acyl-carrier-protein] C-acyltransferase (decarboxylating) | 4-methyl-hexanoyl-ACP + proton + Malonyl-[acyl-carrier protein] -> 6-methyl-3-oxo-octanoyl-ACP + acyl carrier protein + Carbon dioxide | cytosol | 2.3.1.41 | CN58_RS05795 and (CN58_RS05820 or CN58_RS14955) | -
3OAR6M8: 6-methyl-3-oxo-octanoyl-ACPNADP+ oxidoreductase | 6-methyl-3-oxo-octanoyl-ACP + proton + Nicotinamide adenine dinucleotide phosphate - reduced <-> 6-methyl-3-hydroxy-octanoyl-ACP + Nicotinamide adenine dinucleotide phosphate | cytosol | 1.1.1.100 | CN58_RS05815 | -
3HAD6M8: 6-methyl-3-hydroxy-octanoyl-ACP hydro-lyase | 6-methyl-3-hydroxy-octanoyl-ACP -> 6-methyl-trans-oct-2-enoyl-ACP + Water | cytosol | 4.2.1.59 | - | -
EAR6M8x: 6-methyl-trans-oct-2-enoyl-ACPNAD+ oxidoreductase (A-specific) | 6-methyl-trans-oct-2-enoyl-ACP + proton + Nicotinamide adenine dinucleotide - reduced -> 6-methyl-octanoyl-ACP + Nicotinamide adenine dinucleotide | cytosol | 1.3.1.9 | - | -
3OAS6M8: 6-methyl-octanoyl-ACPmalonyl-[acyl-carrier-protein] C-acyltransferase (decarboxylating) | 6-methyl-octanoyl-ACP + proton + Malonyl-[acyl-carrier protein] -> 8-methyl-3-oxo-decanoyl-ACP + acyl carrier protein + Carbon dioxide | cytosol | 2.3.1.41 | (CN58_RS14955 or CN58_RS05820) and CN58_RS05795 | -
3OAR8M10: 8-methyl-3-oxo-decanoyl-ACPNADP+ oxidoreductase | 8-methyl-3-oxo-decanoyl-ACP + proton + Nicotinamide adenine dinucleotide phosphate - reduced <-> 8-methyl-3-hydroxy-decanoyl-ACP + Nicotinamide adenine dinucleotide phosphate | cytosol | 1.1.1.100 | CN58_RS05815 | -
3HAD8M10: 8-methyl-3-hydroxy-decanoyl-ACP hydro-lyase | 8-methyl-3-hydroxy-decanoyl-ACP -> 8-methyl-trans-dec-2-enoyl-ACP + Water | cytosol | 4.2.1.59 | - | -
EAR8M10x: 8-methyl-trans-dec-2-enoyl-ACPNAD+ oxidoreductase (A-specific) | 8-methyl-trans-dec-2-enoyl-ACP + proton + Nicotinamide adenine dinucleotide - reduced -> 8-methyl-decanoyl-ACP + Nicotinamide adenine dinucleotide | cytosol | 1.3.1.9 | - | -
3OAS8M10: 8-methyl-decanoyl-ACPmalonyl-[acyl-carrier-protein] C-acyltransferase (decarboxylating) | 8-methyl-decanoyl-ACP + proton + Malonyl-[acyl-carrier protein] -> 10-methyl-3-oxo-dodecanoyl-ACP + acyl carrier protein + Carbon dioxide | cytosol | 2.3.1.41 | CN58_RS05795 and (CN58_RS05820 or CN58_RS14955) | -
3OAR10M12: 10-methyl-3-oxo-dodecanoyl-ACPNADP+ oxidoreductase | 10-methyl-3-oxo-dodecanoyl-ACP + proton + Nicotinamide adenine dinucleotide phosphate - reduced <-> 10-methyl-3-hydroxy-dodecanoyl-ACP + Nicotinamide adenine dinucleotide phosphate | cytosol | 1.1.1.100 | CN58_RS05815 | -
3HAD10M12: 10-methyl-3-hydroxy-dodecanoyl-ACP hydro-lyase | 10-methyl-3-hydroxy-dodecanoyl-ACP -> 10-methyl-trans-dodec-2-enoyl-ACP + Water | cytosol | 4.2.1.59 | - | -
EAR10M12: 10mtddec2eACP[c][e]:nad[c]P+ oxidoreductase (A-specific) | 10-methyl-trans-dodec-2-enoyl-ACP + proton + Nicotinamide adenine dinucleotide phosphate - reduced -> 10-methyl-dodecanoyl-ACP + Nicotinamide adenine dinucleotide phosphate | cytosol | 1.3.1.10 | - | -
3OAS10M12: 10-methyl-dodecanoyl-ACPmalonyl-[acyl-carrier-protein] C-acyltransferase (decarboxylating) | 10-methyl-dodecanoyl-ACP + proton + Malonyl-[acyl-carrier protein] -> 12-methyl-3-oxo-tetra-decanoyl-ACP + acyl carrier protein + Carbon dioxide | cytosol | 2.3.1.41 | CN58_RS05795 and (CN58_RS14955 or CN58_RS05820) | -
3OAR12M14: 12-methyl-3-oxo-tetra-decanoyl-ACPNADP+ oxidoreductase | 12-methyl-3-oxo-tetra-decanoyl-ACP + proton + Nicotinamide adenine dinucleotide phosphate - reduced <-> 12-methyl-3-hydroxy-tetra-decanoyl-ACP + Nicotinamide adenine dinucleotide phosphate | cytosol | 1.1.1.100 | CN58_RS05815 | -
3HAD12M14: 12-methyl-3-hydroxy-tetra-decanoyl-ACP hydro-lyase | 12-methyl-3-hydroxy-tetra-decanoyl-ACP -> 12-methyl-trans-tetra-dec-2-enoyl-ACP + Water | cytosol | 4.2.1.59 | - | -
EAR12M14x: 12-methyl-trans-tetra-dec-2-enoyl-ACPNAD+ oxidoreductase (A-specific) | 12-methyl-trans-tetra-dec-2-enoyl-ACP + proton + Nicotinamide adenine dinucleotide - reduced -> 12-methyl-tetra-decanoyl-ACP + Nicotinamide adenine dinucleotide | cytosol | 1.3.1.9 | - | -
3OAS12M14: 12-methyl-tetra-decanoyl-ACPmalonyl-[acyl-carrier-protein] C-acyltransferase (decarboxylating) | 12-methyl-tetra-decanoyl-ACP + proton + Malonyl-[acyl-carrier protein] -> 14-methyl-3-oxo-hexa-decanoyl-ACP + acyl carrier protein + Carbon dioxide | cytosol | 2.3.1.41 | CN58_RS05795 and (CN58_RS14955 or CN58_RS05820) | -
3OAR14M16: 14-methyl-3-oxo-hexa-decanoyl-ACPNADP+ oxidoreductase | 14-methyl-3-oxo-hexa-decanoyl-ACP + proton + Nicotinamide adenine dinucleotide phosphate - reduced <-> 14-methyl-3-hydroxy-hexa-decanoyl-ACP + Nicotinamide adenine dinucleotide phosphate | cytosol | 1.1.1.100 | CN58_RS05815 | -
3HAD14M16: 14-methyl-3-hydroxy-hexa-decanoyl-ACP hydro-lyase | 14-methyl-3-hydroxy-hexa-decanoyl-ACP -> 14-methyl-trans-hexa-dec-2-enoyl-ACP + Water | cytosol | 4.2.1.59 | - | -
EAR14M16: 14mtpalm2eACP[c][e]:nad[c]P+ oxidoreductase (A-specific) | 14-methyl-trans-hexa-dec-2-enoyl-ACP + proton + Nicotinamide adenine dinucleotide phosphate - reduced -> 14-methyl-hexa-decanoyl-ACP + Nicotinamide adenine dinucleotide phosphate | cytosol | 1.3.1.10 | - | -
3OAS4M5: 4-methyl-pentanoyl-ACPmalonyl-[acyl-carrier-protein] C-acyltransferase (decarboxylating) | 4-methyl-pentanoyl-ACP + proton + Malonyl-[acyl-carrier protein] -> 6-methyl-3-oxo-heptanoyl-ACP + acyl carrier protein + Carbon dioxide | cytosol | 2.3.1.41 | CN58_RS05795 and (CN58_RS14955 or CN58_RS05820) | -
3OAR6M7: 6-methyl-3-oxo-heptanoyl-ACPNADP+ oxidoreductase | 6-methyl-3-oxo-heptanoyl-ACP + proton + Nicotinamide adenine dinucleotide phosphate - reduced <-> 6-methyl-3-hydroxy-heptanoyl-ACP + Nicotinamide adenine dinucleotide phosphate | cytosol | 1.1.1.100 | CN58_RS05815 | -
3OAS60: 3-oxoacyl-[acyl-carrier-protein] synthase (n-C6:0) | Butyryl-ACP (n-C4:0ACP) + proton + Malonyl-[acyl-carrier protein] -> 3-Oxohexanoyl-[acyl-carrier protein] + acyl carrier protein + Carbon dioxide | cytosol | 2.3.1.41 | (CN58_RS14955 or CN58_RS05820) and CN58_RS05795 | -
3OAR60: 3-oxoacyl-[acyl-carrier-protein] reductase (n-C6:0) | 3-Oxohexanoyl-[acyl-carrier protein] + proton + Nicotinamide adenine dinucleotide phosphate - reduced <-> (R)-3-Hydroxyhexanoyl-[acyl-carrier protein] + Nicotinamide adenine dinucleotide phosphate | cytosol | 1.1.1.100 | CN58_RS05815 | -
3OAS6M7: 6-methyl-heptanoyl-ACPmalonyl-[acyl-carrier-protein] C-acyltransferase (decarboxylating) | 6-methyl-heptanoyl-ACP + proton + Malonyl-[acyl-carrier protein] -> 8-methyl-3-oxo-nonanoyl-ACP + acyl carrier protein + Carbon dioxide | cytosol | 2.3.1.41 | (CN58_RS14955 or CN58_RS05820) and CN58_RS05795 | -
3OAR8M9: 8-methyl-3-oxo-nonanoyl-ACPNADP+ oxidoreductase | 8-methyl-3-oxo-nonanoyl-ACP + proton + Nicotinamide adenine dinucleotide phosphate - reduced <-> 8-methyl-3-hydroxy-nonanoyl-ACP + Nicotinamide adenine dinucleotide phosphate | cytosol | 1.1.1.100 | CN58_RS05815 | -
3OAS80: 3-oxoacyl-[acyl-carrier-protein] synthase (n-C8:0) | proton + Hexanoyl-ACP (n-C6:0ACP) + Malonyl-[acyl-carrier protein] -> 3-Oxooctanoyl-[acyl-carrier protein] + acyl carrier protein + Carbon dioxide | cytosol | 2.3.1.41 | CN58_RS05795 and (CN58_RS14955 or CN58_RS05820) | -
3OAR80: 3-oxoacyl-[acyl-carrier-protein] reductase (n-C8:0) | 3-Oxooctanoyl-[acyl-carrier protein] + proton + Nicotinamide adenine dinucleotide phosphate - reduced <-> (R)-3-Hydroxyoctanoyl-[acyl-carrier protein] + Nicotinamide adenine dinucleotide phosphate | cytosol | 1.1.1.100 | CN58_RS05815 | -
3OAS8M9: 8-methyl-nonanoyl-ACPmalonyl-[acyl-carrier-protein] C-acyltransferase (decarboxylating) | 8-methyl-nonanoyl-ACP + proton + Malonyl-[acyl-carrier protein] -> 10-methyl-3-oxo-undecanoyl-ACP + acyl carrier protein + Carbon dioxide | cytosol | 2.3.1.41 | (CN58_RS05820 or CN58_RS14955) and CN58_RS05795 | -
3OAR10M11: 10-methyl-3-oxo-undecanoyl-ACPNADP+ oxidoreductase | 10-methyl-3-oxo-undecanoyl-ACP + proton + Nicotinamide adenine dinucleotide phosphate - reduced <-> 10-methyl-3-hydroxy-undecanoyl-ACP + Nicotinamide adenine dinucleotide phosphate | cytosol | 1.1.1.100 | CN58_RS05815 | -
KAS14: beta-ketoacyl-ACP synthase | Acetyl-ACP + proton + Malonyl-[acyl-carrier protein] -> acyl carrier protein + Acetoacetyl-ACP + Carbon dioxide | cytosol | 2.3.1.41 | (CN58_RS05820 or CN58_RS14955) and CN58_RS05795 | -
3OAR40: 3-oxoacyl-[acyl-carrier-protein] reductase (n-C4:0) | Acetoacetyl-ACP + proton + Nicotinamide adenine dinucleotide phosphate - reduced <-> (3R)-3-Hydroxyacyl-[acyl-carrier protein] + Nicotinamide adenine dinucleotide phosphate | cytosol | 1.1.1.100 | CN58_RS05815 | -
C180SN: Fatty acid biosynthesis (n-C18:0) | Acetoacetyl-ACP + 23 proton + 7 Malonyl-[acyl-carrier protein] + 16 Nicotinamide adenine dinucleotide phosphate - reduced -> 7 acyl carrier protein + 7 Carbon dioxide + 8 Water + 16 Nicotinamide adenine dinucleotide phosphate + Octadecanoyl-ACP (n-C18:0ACP) | cytosol | - | - | -